Pathway: RNA polymerase - Granulicella sp. 5B5
KEGG pathway grb03020
Organism: Granulicella sp. 5B5 (Prokaryotes > Bacteria > Acidobacteriota > Granulicella)
The steps and any description are KEGG's general ones. This genome's genes are matched to them by orthology.
Only part of this genome's gene assignments is listed here.
Class: Genetic Information Processing > Transcription

[Genes]
* GOB94_11370: DNA-directed RNA polymerase subunit alpha [K03040; EC 2.7.7.6]
* rpoB (GOB94_05105): DNA-directed RNA polymerase subunit beta [K03043; EC 2.7.7.6]
* rpoC (GOB94_05100): DNA-directed RNA polymerase subunit beta' [K03046; EC 2.7.7.6]
